A KEGG organism pathway
Organism: Achromobacter sp. E1 (Prokaryotes > Bacteria > Betaproteobacteria > Achromobacter)
The steps and any description are KEGG's general ones. This genome's genes are matched to them by orthology.
Only part of this genome's gene assignments is listed here. (part 5 of 5)

Further reactions
Undecaprenyl-diphospho-N-acetylmuramoyl-L-alanyl-D-glutamyl-meso-2,6-diaminopimeloyl-D-alanyl-D-alanine <=> Undecaprenyl-diphospho-N-acetylmuramoyl-(N-acetylglucosamine)-L-alanyl-D-glutamyl-meso-2,6-diaminopimeloyl-D-alanyl-D-alanine. Undecaprenyl-diphospho-N-acetylmuramoyl-L-alanyl-D-glutamyl-meso-2,6-diaminopimeloyl-D-alanyl-D-alanine + UDP-N-acetyl-alpha-D-glucosamine <=> Undecaprenyl-diphospho-N-acetylmuramoyl-(N-acetylglucosamine)-L-alanyl-D-glutamyl-meso-2,6-diaminopimeloyl-D-alanyl-D-alanine + UDP (R05032, EC 2.4.1.227). Catalysed by UDP-N-acetylglucosamine--N-acetylmuramyl-(pentapeptide) pyrophosphoryl-undecaprenol N-acetylglucosamine transferase: murG (V6V88_03470).
D-Glucuronolactone <=> D-Glucarate. D-Glucuronolactone + NAD+ + 2 H2O <=> D-Glucarate + NADH + H+ (R02957, EC 1.2.1.3). Catalysed by aldehyde dehydrogenase (NAD+): V6V88_24065.
D-Glucarate <=> 5-Dehydro-4-deoxy-D-glucarate. D-Glucarate <=> 5-Dehydro-4-deoxy-D-glucarate + H2O (R02752, EC 4.2.1.40). Catalysed by glucarate dehydratase: gudD (V6V88_18425).
5-Dehydro-4-deoxy-D-glucarate <=> 2,5-Dioxopentanoate. 5-Dehydro-4-deoxy-D-glucarate <=> 2,5-Dioxopentanoate + H2O + CO2 (R02279, EC 4.2.1.41). Catalysed by 5-dehydro-4-deoxyglucarate dehydratase: kdgD (V6V88_14130), kdgD (V6V88_14155).
2,5-Dioxopentanoate <=> 2-Oxoglutarate. 2,5-Dioxopentanoate + NAD+ + H2O <=> 2-Oxoglutarate + NADH + H+ (R11768, EC 1.2.1.-). Catalysed by alpha-ketoglutaric semialdehyde dehydrogenase: V6V88_01560.
5-Dehydro-4-deoxy-D-glucarate <=> 2-Hydroxy-3-oxopropanoate. 5-Dehydro-4-deoxy-D-glucarate <=> Pyruvate + 2-Hydroxy-3-oxopropanoate (R02754, EC 4.1.2.20). Catalysed by 2-dehydro-3-deoxyglucarate aldolase: garL.
D-Glucarate <=> 2-Dehydro-3-deoxy-D-glucarate. D-Glucarate <=> 2-Dehydro-3-deoxy-D-glucarate + H2O (R08056, EC 4.2.1.40). Catalysed by glucarate dehydratase: gudD.
Indole-3-acetaldehyde <=> Indole-3-acetate. Indole-3-acetaldehyde + NAD+ + H2O <=> Indole-3-acetate + NADH + H+ (R02678, EC 1.2.1.3). Catalysed by aldehyde dehydrogenase (NAD+): V6V88_24065.
(Indol-3-yl)acetamide <=> Indole-3-acetate. (Indol-3-yl)acetamide + H2O <=> Indole-3-acetate + Ammonia (R03096, EC 3.5.1.-). Catalysed by indoleacetamide hydrolase: iaaH (V6V88_02270).
4-Hydroxybenzoyl-CoA <=> 4-Hydroxybenzoate. 4-Hydroxybenzoyl-CoA + H2O <=> 4-Hydroxybenzoate + CoA (R01301, EC 3.1.2.23). Catalysed by 4-hydroxybenzoyl-CoA thioesterase: V6V88_02495.
Phenylacetyl-CoA <=> Phenylacetic acid. Phenylacetyl-CoA + H2O <=> Phenylacetic acid + CoA (R09840, EC 3.1.2.-). Catalysed by acyl-CoA thioesterase: paaI (V6V88_07310).
L-Formylkynurenine <=> Formylanthranilate. L-Formylkynurenine + H2O <=> Formylanthranilate + L-Alanine (R03936, EC 3.7.1.3). Catalysed by kynureninase: kynU.
Formylanthranilate <=> Anthranilate. Formylanthranilate + H2O <=> Formate + Anthranilate (R00988, EC 3.5.1.9). Catalysed by arylformamidase: kynB.
Anthranilate <=> L-Kynurenine. L-Kynurenine + H2O <=> Anthranilate + L-Alanine (R00987, EC 3.7.1.3). Catalysed by kynureninase: kynU.
Nicotinate D-ribonucleotide <=> Nicotinate. Nicotinate D-ribonucleotide + Diphosphate + ADP + Orthophosphate <=> Nicotinate + 5-Phospho-alpha-D-ribose 1-diphosphate + ATP + H2O + H+ (R01724, EC 6.3.4.21). Catalysed by nicotinate phosphoribosyltransferase: pncB (V6V88_06165).
Nicotinate D-ribonucleotide <=> Deamino-NAD+. Deamino-NAD+ + H2O <=> AMP + Nicotinate D-ribonucleotide (R03004, EC 3.6.1.22). Catalysed by NAD+ diphosphatase: nudC (V6V88_12910).
Nicotinate D-ribonucleotide <=> Nicotinate D-ribonucleoside. Nicotinate D-ribonucleotide + H2O <=> Nicotinate D-ribonucleoside + Orthophosphate (R03346, EC 3.1.3.5). Catalysed by 5'-nucleotidase: V6V88_25130; 5'/3'-nucleotidase: surE.
dGDP <=> dGTP. dGTP + Pyruvate <=> dGDP + Phosphoenolpyruvate (R01858, EC 2.7.1.40). Catalysed by pyruvate kinase: pyk.
dGDP <=> dGMP. ATP + dGMP <=> ADP + dGDP (R02090, EC 2.7.4.8). Catalysed by guanylate kinase: gmk.
dCDP <=> dCMP. ATP + dCMP <=> ADP + dCDP (R01665, EC 2.7.4.25). Catalysed by CMP/dCMP kinase: cmk.
L-Alanine <=> L-Aspartate. L-Aspartate <=> L-Alanine + CO2 (R00397, EC 4.1.1.12). Catalysed by aspartate 4-decarboxylase: V6V88_07175.
L-Alanine <=> D-Alanine (R00401, EC 5.1.1.1). Catalysed by alanine racemase: alr (V6V88_16755).
Formate <=> CO2. Formate + NAD+ <=> H+ + CO2 + NADH (R00519, EC 1.17.1.9). Catalysed by formate dehydrogenase major subunit: fdnG (V6V88_01615), fdhF (V6V88_21305); formate dehydrogenase iron-sulfur subunit: fdxH (V6V88_01620).
L-Citrulline <=> L-Arginine. L-Arginine + H2O <=> L-Citrulline + Ammonia (R00552, EC 3.5.3.6). Catalysed by arginine deiminase: arcA (V6V88_18970).
L-Arginine <=> Octopine. Octopine + H2O + Acceptor <=> L-Arginine + Pyruvate + Reduced acceptor (R12707). Catalysed by octopine oxidase subunit B: V6V88_00165.
Indole <=> L-Tryptophan. L-Serine + Indole <=> L-Tryptophan + H2O (R00674, EC 4.2.1.20). Catalysed by tryptophan synthase alpha chain: trpA.
Pyridoxal phosphate <=> Pyridoxamine phosphate. Pyridoxamine phosphate + H2O + Oxygen <=> Pyridoxal phosphate + Ammonia + Hydrogen peroxide (R00277, EC 1.4.3.5). Catalysed by pyridoxamine 5'-phosphate oxidase: pdxH.
Pyridoxamine phosphate <=> Pyridoxamine. ATP + Pyridoxamine <=> ADP + Pyridoxamine phosphate (R02493, EC 2.7.1.35). Catalysed by pyridoxine kinase: pdxK.
D-Gluconic acid <=> D-Glucono-1,5-lactone. D-Glucono-1,5-lactone + H2O <=> D-Gluconic acid (R01519, EC 3.1.1.17). Catalysed by gluconolactonase: V6V88_13780.
Thymidine <=> dTMP. dTMP + H2O <=> Thymidine + Orthophosphate (R01569, EC 3.1.3.5). Catalysed by 5'-nucleotidase: V6V88_25130; 5'/3'-nucleotidase: surE.
3-Hydroxypimeloyl-CoA <=> 3-Oxopimeloyl-CoA. 3-Hydroxypimeloyl-CoA + NAD+ <=> 3-Oxopimeloyl-CoA + NADH + H+ (R05305, EC 1.1.1.35). Catalysed by 3-hydroxyacyl-CoA dehydrogenase / enoyl-CoA hydratase / 3-hydroxybutyryl-CoA epimerase: V6V88_18365; 3-hydroxyacyl-CoA dehydrogenase: V6V88_18375.
3-Oxopimeloyl-CoA <=> Glutaryl-CoA. 3-Oxopimeloyl-CoA + CoA <=> Glutaryl-CoA + Acetyl-CoA (R05586, EC 2.3.1.16). Catalysed by acetyl-CoA acyltransferase: V6V88_15210.
Urea-1-carboxylate <=> CO2. Urea-1-carboxylate + H2O <=> 2 CO2 + 2 Ammonia (R00005, EC 3.5.1.54). Catalysed by allophanate hydrolase: atzF (V6V88_21465).
HCO3- <=> CO2. HCO3- + H+ <=> CO2 + H2O (R10092, EC 4.2.1.1). Catalysed by carbonic anhydrase: V6V88_13935.
Starch <=> Dextrin. Starch <=> Dextrin + Maltose (R02112, EC 3.2.1.1). Catalysed by maltose alpha-D-glucosyltransferase / alpha-amylase: treS (V6V88_13500).
Maltodextrin <=> Maltose. Maltodextrin + H2O <=> Maltose (R11262, EC 3.2.1.1). Catalysed by maltose alpha-D-glucosyltransferase / alpha-amylase: treS.
Maltose <=> alpha,alpha-Trehalose (R01557, EC 5.4.99.16). Catalysed by maltose alpha-D-glucosyltransferase / alpha-amylase: treS.
Maltose <=> D-Glucose. Amylose + n D-Glucose <=> n Maltose (R05196, EC 2.4.1.25). Catalysed by 4-alpha-glucanotransferase: malQ.
O-Acetyl-L-serine <=> S-Sulfo-L-cysteine. O-Acetyl-L-serine + Thiosulfate <=> S-Sulfo-L-cysteine + Acetate (R03132, EC 2.5.1.144). Catalysed by S-sulfo-L-cysteine synthase (O-acetyl-L-serine-dependent): cysM (V6V88_07145).
(2R)-3-Sulfolactate <=> Pyruvate. (2R)-3-Sulfolactate <=> Pyruvate + HSO3- (R07633, EC 4.4.1.24). Catalysed by (2R)-sulfolactate sulfo-lyase subunit alpha: V6V88_02095.
Ectoine <=> 5-Hydroxyectoine. Ectoine + 2-Oxoglutarate + Oxygen <=> 5-Hydroxyectoine + Succinate + CO2 (R08050, EC 1.14.11.55). Catalysed by ectoine hydroxylase: thpD (V6V88_08660).
Reduced FMN <=> FMN. Reduced FMN + NADP+ <=> FMN + NADPH + H+ (R05706, EC 1.5.1.38). Catalysed by FMN reductase: msuE.
2-Hydroxyhepta-2,4-dienedioate <=> 2,4-Dihydroxyhept-2-enedioate. 2-Hydroxyhepta-2,4-dienedioate + H2O <=> 2,4-Dihydroxyhept-2-enedioate (R06897, EC 4.2.1.-). Catalysed by 2-oxo-hept-3-ene-1,7-dioate hydratase: hpaH (V6V88_15570).
2-Oxohept-3-enedioate <=> 2,4-Dihydroxyhept-2-enedioate. 2-Oxohept-3-enedioate + H2O <=> 2,4-Dihydroxyhept-2-enedioate (R04132, EC 4.2.1.-). Catalysed by 2-oxo-hept-3-ene-1,7-dioate hydratase: hpaH.
S-Formylglutathione <=> Formate. S-Formylglutathione + H2O <=> Formate + Glutathione (R00527, EC 3.1.2.12). Catalysed by S-formylglutathione hydrolase: fghA (V6V88_00960).
Molybdoenzyme molybdenum cofactor <=> Guanylyl molybdenum cofactor. Molybdoenzyme molybdenum cofactor + GTP <=> Guanylyl molybdenum cofactor + Diphosphate (R11581, EC 2.7.7.77). Catalysed by molybdenum cofactor guanylyltransferase: mobA (V6V88_21280).
5-Oxoproline <=> L-Glutamate. ATP + 5-Oxoproline + 2 H2O <=> ADP + Orthophosphate + L-Glutamate (R00251, EC 3.5.2.9). Catalysed by 5-oxoprolinase (ATP-hydrolysing): V6V88_12920.
Propanoate <=> Propanoyl-CoA. ATP + Propanoate + CoA <=> AMP + Diphosphate + Propanoyl-CoA (R00925, EC 6.2.1.17). Catalysed by propionyl-CoA synthetase: V6V88_06455.
4-Aminobutyraldehyde <=> 4-Aminobutanoate. 4-Aminobutyraldehyde + NADP+ + H2O <=> 4-Aminobutanoate + NADPH + H+ (R01986, EC 1.2.1.3). Catalysed by aldehyde dehydrogenase (NAD+): V6V88_24065.
4-Aminobutyraldehyde <=> 4-Aminobutanoate. 4-Aminobutyraldehyde + NAD+ + H2O <=> 4-Aminobutanoate + NADH + H+ (R02549, EC 1.2.1.3). Catalysed by aldehyde dehydrogenase (NAD+): V6V88_24065.
Putrescine <=> N-Acetylputrescine. Acetyl-CoA + Putrescine <=> CoA + N-Acetylputrescine (R01154, EC 2.3.1.57). Catalysed by diamine N-acetyltransferase: speG (V6V88_10665).
5-Hydroxy-N-formylkynurenine <=> 5-Hydroxykynurenine. 5-Hydroxy-N-formylkynurenine + H2O <=> 5-Hydroxykynurenine + Formate (R04911, EC 3.5.1.9). Catalysed by arylformamidase: kynB.
3,4-Dihydroxymandelaldehyde <=> 3,4-Dihydroxyphenylethyleneglycol. 3,4-Dihydroxyphenylethyleneglycol + NAD+ <=> 3,4-Dihydroxymandelaldehyde + NADH + H+ (R04880, EC 1.1.1.1). Catalysed by alcohol dehydrogenase, propanol-preferring: V6V88_13845.
N-Methylhydantoin <=> N-Carbamoylsarcosine. ATP + N-Methylhydantoin + 2 H2O <=> ADP + Orthophosphate + N-Carbamoylsarcosine (R03187, EC 3.5.2.14). Catalysed by N-methylhydantoinase B: V6V88_10925.
L-Glutamate 5-semialdehyde <=> L-Glutamate. L-Glutamate 5-semialdehyde + NAD+ + H2O <=> L-Glutamate + NADH + H+ (R00245, EC 1.2.1.88). Catalysed by RHH-type transcriptional regulator, proline utilization regulon repressor / proline dehydrogenase / delta 1-pyrroline-5-carboxylate dehydrogenase: putA.
sn-Glycerol 3-phosphate <=> Glycerol. ATP + Glycerol <=> ADP + sn-Glycerol 3-phosphate (R00847, EC 2.7.1.30). Catalysed by glycerol kinase: glpK (V6V88_02315).
sn-Glycerol 3-phosphate <=> 1-Acyl-sn-glycerol 3-phosphate. Acyl phosphate + sn-Glycerol 3-phosphate <=> 1-Acyl-sn-glycerol 3-phosphate + Orthophosphate (R12241, EC 2.3.1.275). Catalysed by acyl phosphate:glycerol-3-phosphate acyltransferase: plsY (V6V88_12745).
CDP-diacylglycerol <=> Phosphatidylglycerophosphate. CDP-diacylglycerol + sn-Glycerol 3-phosphate <=> CMP + Phosphatidylglycerophosphate (R01801, EC 2.7.8.5). Catalysed by CDP-diacylglycerol---glycerol-3-phosphate 3-phosphatidyltransferase: pgsA (V6V88_17760).
Cardiolipin <=> Phosphatidylglycerol. 2 Phosphatidylglycerol <=> Cardiolipin + Glycerol (R07390, EC 2.7.8.-). Catalysed by cardiolipin synthase A/B: clsB (V6V88_13560).
D-Glucose 6-phosphate <=> D-Fructose 6-phosphate (R00771, EC 5.3.1.9). Catalysed by glucose-6-phosphate isomerase: pgi.
Glutathione <=> Cys-Gly. Glutathione + H2O <=> Cys-Gly + L-Glutamate (R00494, EC 3.4.19.13). Catalysed by gamma-glutamyltranspeptidase / glutathione hydrolase: V6V88_05850.
Cys-Gly <=> Glycine + L-Cysteine. Cys-Gly + H2O <=> L-Cysteine + Glycine (R00899, EC 3.4.11.2). Catalysed by aminopeptidase N: pepN (V6V88_07865).
Glutathione <=> (5-L-Glutamyl)-L-amino acid. Glutathione + L-Amino acid <=> Cys-Gly + (5-L-Glutamyl)-L-amino acid (R01262, EC 2.3.2.2). Catalysed by gamma-glutamyltranspeptidase / glutathione hydrolase: V6V88_05850.
R-S-Glutathione <=> R-S-Cysteinylglycine. R-S-Glutathione + H2O <=> R-S-Cysteinylglycine + L-Glutamate (R03916, EC 2.3.2.2). Catalysed by gamma-glutamyltranspeptidase / glutathione hydrolase: V6V88_05850.
R-S-Cysteinylglycine <=> S-Substituted L-cysteine. R-S-Cysteinylglycine + H2O <=> S-Substituted L-cysteine + Glycine (R04951, EC 3.4.11.2). Catalysed by aminopeptidase N: pepN.
Glutathione disulfide <=> Glutathione. 2 Glutathione + NADP+ <=> Glutathione disulfide + NADPH + H+ (R00115, EC 1.8.1.7). Catalysed by glutathione reductase (NADPH): gorA (V6V88_10085).
Tetrathionate <=> Thiosulfate. Tetrathionate + 2 e- <=> 2 Thiosulfate (R10150). Catalysed by tetrathionate reductase subunit B: dsrO (V6V88_10225); tetrathionate reductase subunit C: nrfD (V6V88_10230).
(R)-2,3-Dihydroxypropane-1-sulfonate <=> (2R)-3-Sulfolactate. (R)-2,3-Dihydroxypropane-1-sulfonate + 2 NAD+ + H2O <=> (2R)-3-Sulfolactate + 2 NADH + 2 H+ (R09545, EC 1.1.1.308). Catalysed by sulfopropanediol 3-dehydrogenase: hisD (V6V88_04240).
Peptide <=> L-Proline. Peptide + H2O <=> L-Proline + Peptide (R00135, EC 3.4.11.5). Catalysed by proline iminopeptidase: pip (V6V88_24465).
Formamide <=> Ammonia. Formamide + H2O <=> Formate + Ammonia (R00524, EC 3.5.1.49). Catalysed by formamidase: fmdA (V6V88_01165), fmdA (V6V88_16980).
L-Asparagine <=> L-Aspartate. ATP + L-Aspartate + L-Glutamine + H2O <=> AMP + Diphosphate + L-Asparagine + L-Glutamate (R00578, EC 6.3.5.4). Catalysed by asparagine synthase (glutamine-hydrolysing): asnB (V6V88_23625).
ITP <=> IMP. ITP + H2O <=> IMP + Diphosphate (R00720, EC 3.6.1.66). Catalysed by XTP/dITP diphosphohydrolase: rdgB.
ITP <=> IDP. ATP + IDP <=> ADP + ITP (R00722, EC 2.7.4.6). Catalysed by nucleoside-diphosphate kinase: ndk.
Ethanol <=> Acetaldehyde. Ethanol + NAD+ <=> Acetaldehyde + NADH + H+ (R00754, EC 1.1.1.1). Catalysed by alcohol dehydrogenase, propanol-preferring: V6V88_13845.
Acyl-[acyl-carrier protein] <=> trans-2,3-Dehydroacyl-[acyl-carrier protein]. Acyl-[acyl-carrier protein] + NADP+ <=> trans-2,3-Dehydroacyl-[acyl-carrier protein] + NADPH + H+ (R01404, EC 1.3.1.10). Catalysed by enoyl-[acyl-carrier protein] reductase I: fabI.
Deoxycytidine <=> dCMP. dCMP + H2O <=> Deoxycytidine + Orthophosphate (R01664, EC 3.1.3.5). Catalysed by 5'-nucleotidase: V6V88_25130; 5'/3'-nucleotidase: surE.
Pyridoxal <=> Pyridoxamine. Pyridoxamine + H2O + Oxygen <=> Pyridoxal + Ammonia + Hydrogen peroxide (R01710, EC 1.4.3.5). Catalysed by pyridoxamine 5'-phosphate oxidase: pdxH.
Pyridoxal <=> Pyridoxine. Pyridoxine + Oxygen <=> Pyridoxal + Hydrogen peroxide (R01711, EC 1.4.3.5). Catalysed by pyridoxamine 5'-phosphate oxidase: pdxH.
(R)-S-Lactoylglutathione <=> (R)-Lactate. (R)-S-Lactoylglutathione + H2O <=> Glutathione + (R)-Lactate (R01736, EC 3.1.2.6). Catalysed by hydroxyacylglutathione hydrolase: gloB (V6V88_03025).
Imidazole-4-acetaldehyde <=> Imidazole-4-acetate. Imidazole-4-acetaldehyde + NAD+ + H2O <=> Imidazole-4-acetate + NADH + H+ (R04065, EC 1.2.1.3). Catalysed by aldehyde dehydrogenase (NAD+): V6V88_24065.
Nicotinamide-beta-riboside <=> Nicotinamide D-ribonucleotide. Nicotinamide D-ribonucleotide + H2O <=> Nicotinamide-beta-riboside + Orthophosphate (R02323, EC 3.1.3.5). Catalysed by 5'-nucleotidase: V6V88_25130; 5'/3'-nucleotidase: surE.
Nicotinamide D-ribonucleotide <=> NAD+. NAD+ + H2O <=> AMP + Nicotinamide D-ribonucleotide (R00103, EC 3.6.1.22). Catalysed by NAD+ diphosphatase: nudC.
Nicotinamide D-ribonucleotide <=> NAD+. ATP + Nicotinamide D-ribonucleotide <=> Diphosphate + NAD+ (R00137, EC 2.7.7.18). Catalysed by nicotinate-nucleotide adenylyltransferase: nadD.
Nicotinamide D-ribonucleotide <=> Nicotinamide. Nicotinamide D-ribonucleotide + Diphosphate <=> Nicotinamide + 5-Phospho-alpha-D-ribose 1-diphosphate (R01271, EC 2.4.2.12). Catalysed by nicotinamide phosphoribosyltransferase: V6V88_22065.
Deoxyuridine <=> dUMP. dUMP + H2O <=> Deoxyuridine + Orthophosphate (R02102, EC 3.1.3.5). Catalysed by 5'-nucleotidase: V6V88_25130; 5'/3'-nucleotidase: surE.
(R)-S-Lactoylglutathione <=> Methylglyoxal. (R)-S-Lactoylglutathione <=> Glutathione + Methylglyoxal (R02530, EC 4.4.1.5). Catalysed by lactoylglutathione lyase: gloA (V6V88_04190).
beta-D-Fructose 6-phosphate <=> alpha-D-Glucose 6-phosphate. alpha-D-Glucose 6-phosphate <=> beta-D-Fructose 6-phosphate (R02740, EC 5.3.1.9). Catalysed by glucose-6-phosphate isomerase: pgi.
3-Oxoacyl-[acyl-carrier protein] <=> (3R)-3-Hydroxyacyl-[acyl-carrier protein]. (3R)-3-Hydroxyacyl-[acyl-carrier protein] + NADP+ <=> 3-Oxoacyl-[acyl-carrier protein] + NADPH + H+ (R02767, EC 1.1.1.100). Catalysed by 3-oxoacyl-[acyl-carrier protein] reductase: V6V88_24315.
(3R)-3-Hydroxyacyl-[acyl-carrier protein] <=> trans-2,3-Dehydroacyl-[acyl-carrier protein]. (3R)-3-Hydroxyacyl-[acyl-carrier protein] <=> trans-2,3-Dehydroacyl-[acyl-carrier protein] + H2O (R10208, EC 4.2.1.59). Catalysed by 3-hydroxyacyl-[acyl-carrier-protein] dehydratase: fabZ.
UDP-N-acetylmuramoyl-L-alanine <=> UDP-N-acetylmuramoyl-L-alanyl-D-glutamate. ATP + UDP-N-acetylmuramoyl-L-alanine + D-Glutamate <=> ADP + Orthophosphate + UDP-N-acetylmuramoyl-L-alanyl-D-glutamate (R02783, EC 6.3.2.9). Catalysed by UDP-N-acetylmuramoylalanine--D-glutamate ligase: murD (V6V88_03460).
UDPMurNAc(oyl-L-Ala-D-gamma-Glu-L-Lys-D-Ala-D-Ala) <=> MurAc(oyl-L-Ala-D-gamma-Glu-L-Lys-D-Ala-D-Ala)-diphospho-undecaprenol. UDPMurNAc(oyl-L-Ala-D-gamma-Glu-L-Lys-D-Ala-D-Ala) + di-trans,poly-cis-Undecaprenyl phosphate <=> UMP + MurAc(oyl-L-Ala-D-gamma-Glu-L-Lys-D-Ala-D-Ala)-diphospho-undecaprenol (R05629, EC 2.7.8.13). Catalysed by phospho-N-acetylmuramoyl-pentapeptide-transferase: mraY.
MurAc(oyl-L-Ala-D-gamma-Glu-L-Lys-D-Ala-D-Ala)-diphospho-undecaprenol <=> Undecaprenyl-diphospho-N-acetylmuramoyl-(N-acetylglucosamine)-L-alanyl-gamma-D-glutamyl-L-lysyl-D-alanyl-D-alanine. MurAc(oyl-L-Ala-D-gamma-Glu-L-Lys-D-Ala-D-Ala)-diphospho-undecaprenol + UDP-N-acetyl-alpha-D-glucosamine <=> Undecaprenyl-diphospho-N-acetylmuramoyl-(N-acetylglucosamine)-L-alanyl-gamma-D-glutamyl-L-lysyl-D-alanyl-D-alanine + UDP (R05662, EC 2.4.1.227). Catalysed by UDP-N-acetylglucosamine--N-acetylmuramyl-(pentapeptide) pyrophosphoryl-undecaprenol N-acetylglucosamine transferase: murG.
XTP <=> Xanthosine 5'-phosphate. XTP + H2O <=> Xanthosine 5'-phosphate + Diphosphate (R02720, EC 3.6.1.66). Catalysed by XTP/dITP diphosphohydrolase: rdgB.
UDP-N-acetylmuramoyl-L-alanine <=> UDP-N-acetylmuramate. ATP + UDP-N-acetylmuramate + L-Alanine <=> ADP + Orthophosphate + UDP-N-acetylmuramoyl-L-alanine (R03193, EC 6.3.2.8). Catalysed by UDP-N-acetylmuramate--alanine ligase: murC (V6V88_03475).
4-Trimethylammoniobutanal <=> 4-Trimethylammoniobutanoate. 4-Trimethylammoniobutanal + NAD+ + H2O <=> 4-Trimethylammoniobutanoate + NADH + H+ (R03283, EC 1.2.1.3). Catalysed by aldehyde dehydrogenase (NAD+): V6V88_24065.
2',3'-Cyclic AMP <=> 3'-AMP. 2',3'-Cyclic AMP + H2O <=> 3'-AMP (R03537, EC 3.1.4.16). Catalysed by 2',3'-cyclic-nucleotide 2'-phosphodiesterase / 3'-nucleotidase: V6V88_15895.
3'-AMP <=> Adenosine. 3'-AMP + H2O <=> Adenosine + Orthophosphate (R01562, EC 3.1.3.6). Catalysed by 2',3'-cyclic-nucleotide 2'-phosphodiesterase / 3'-nucleotidase: V6V88_15895; 5'/3'-nucleotidase: surE.
2',3'-Cyclic UMP <=> 3'-UMP. 2',3'-Cyclic UMP + H2O <=> 3'-UMP (R03538, EC 3.1.4.16). Catalysed by 2',3'-cyclic-nucleotide 2'-phosphodiesterase / 3'-nucleotidase: V6V88_15895.
3'-UMP <=> Uridine. 3'-UMP + H2O <=> Uridine + Orthophosphate (R01877, EC 3.1.3.6). Catalysed by 2',3'-cyclic-nucleotide 2'-phosphodiesterase / 3'-nucleotidase: V6V88_15895; 5'/3'-nucleotidase: surE.
Cyanate <=> Carbamate. Cyanate + H+ + HCO3- <=> CO2 + Carbamate (R03546, EC 4.2.1.104). Catalysed by cyanate lyase: cynS (V6V88_19520).
Carbamate <=> Carbamoyl phosphate. ATP + Carbamate <=> ADP + Carbamoyl phosphate (R01395, EC 6.3.5.5). Catalysed by carbamoyl-phosphate synthase large subunit: carB; carbamoyl-phosphate synthase small subunit: carA.
Hydrogen selenide <=> Selenophosphoric acid. ATP + Hydrogen selenide + H2O <=> AMP + Selenophosphoric acid + Orthophosphate (R03595, EC 2.7.9.3). Catalysed by selenide, water dikinase: selD (V6V88_01660).
Selenophosphoric acid <=> L-Selenocysteinyl-tRNA(Sec). L-Seryl-tRNA(Sec) + Selenophosphoric acid <=> L-Selenocysteinyl-tRNA(Sec) + Orthophosphate (R08219, EC 2.9.1.1). Catalysed by L-seryl-tRNA(Ser) seleniumtransferase: selA (V6V88_01635).
Glutaminyl-tRNA <=> L-Glutamyl-tRNA(Gln). Glutaminyl-tRNA + L-Glutamate + Orthophosphate + ADP <=> L-Glutamyl-tRNA(Gln) + L-Glutamine + ATP + H2O (R03905, EC 6.3.5.7). Catalysed by aspartyl-tRNA(Asn)/glutamyl-tRNA(Gln) amidotransferase subunit B: gatB (V6V88_26110); aspartyl-tRNA(Asn)/glutamyl-tRNA(Gln) amidotransferase subunit C: gatC (V6V88_26100).
2',3'-Cyclic CMP <=> 3'-CMP. 2',3'-Cyclic CMP + H2O <=> 3'-CMP (R03929, EC 3.1.4.16). Catalysed by 2',3'-cyclic-nucleotide 2'-phosphodiesterase / 3'-nucleotidase: V6V88_15895.
3'-CMP <=> Cytidine. 3'-CMP + H2O <=> Cytidine + Orthophosphate (R02370, EC 3.1.3.6). Catalysed by 2',3'-cyclic-nucleotide 2'-phosphodiesterase / 3'-nucleotidase: V6V88_15895; 5'/3'-nucleotidase: surE.
3-Hydroxyisovaleryl-CoA <=> 3-Methylcrotonyl-CoA. 3-Hydroxyisovaleryl-CoA <=> 3-Methylcrotonyl-CoA + H2O (R04137, EC 4.2.1.17). Catalysed by 3-hydroxyacyl-CoA dehydrogenase / enoyl-CoA hydratase / 3-hydroxybutyryl-CoA epimerase: V6V88_18365.
(2S,3S)-3-Hydroxy-2-methylbutanoyl-CoA <=> 2-Methylacetoacetyl-CoA. (2S,3S)-3-Hydroxy-2-methylbutanoyl-CoA + NAD+ <=> 2-Methylacetoacetyl-CoA + NADH + H+ (R04203, EC 1.1.1.35). Catalysed by 3-hydroxyacyl-CoA dehydrogenase / enoyl-CoA hydratase / 3-hydroxybutyryl-CoA epimerase: V6V88_18365.
(2S,3S)-3-Hydroxy-2-methylbutanoyl-CoA <=> 2-Methylbut-2-enoyl-CoA. (2S,3S)-3-Hydroxy-2-methylbutanoyl-CoA <=> 2-Methylbut-2-enoyl-CoA + H2O (R04204, EC 4.2.1.17). Catalysed by 3-hydroxyacyl-CoA dehydrogenase / enoyl-CoA hydratase / 3-hydroxybutyryl-CoA epimerase: V6V88_18365.
2-Methylbut-2-enoyl-CoA <=> (S)-2-Methylbutanoyl-CoA. (S)-2-Methylbutanoyl-CoA + Acceptor <=> 2-Methylbut-2-enoyl-CoA + Reduced acceptor (R03172, EC 1.3.8.1). Catalysed by butyryl-CoA dehydrogenase: V6V88_12570.
O-1-Alk-1-enyl-2-acyl-sn-glycero-3-phosphoethanolamine <=> 1-Alkenyl-2-acylglycerol. O-1-Alk-1-enyl-2-acyl-sn-glycero-3-phosphoethanolamine + H2O <=> 1-Alkenyl-2-acylglycerol + Ethanolamine phosphate (R07381, EC 3.1.4.3). Catalysed by phospholipase C: V6V88_10820.
5-Hydroxyindoleacetaldehyde <=> 5-Hydroxyindoleacetate. 5-Hydroxyindoleacetaldehyde + NAD+ + H2O <=> 5-Hydroxyindoleacetate + H+ + NADH (R04903, EC 1.2.1.3). Catalysed by aldehyde dehydrogenase (NAD+): V6V88_24065.
L-Selenocystathionine <=> Selenohomocysteine. L-Selenocystathionine + H2O <=> Selenohomocysteine + Ammonia + Pyruvate (R04941, EC 4.4.1.13). Catalysed by cysteine-S-conjugate beta-lyase: metC.
Selenohomocysteine <=> L-Selenomethionine. Selenohomocysteine + 5-Methyltetrahydropteroyltri-L-glutamate <=> L-Selenomethionine + Tetrahydropteroyltri-L-glutamate (R09365, EC 2.1.1.13). Catalysed by 5-methyltetrahydrofolate--homocysteine methyltransferase: metH.
L-Selenomethionine <=> Selenomethionyl-tRNA(Met). ATP + L-Selenomethionine + tRNA(Met) <=> AMP + Diphosphate + Selenomethionyl-tRNA(Met) (R04773, EC 6.1.1.10). Catalysed by methionyl-tRNA synthetase: metG (V6V88_23815).
2',3'-Cyclic GMP <=> Guanosine 3'-phosphate. 2',3'-Cyclic GMP + H2O <=> Guanosine 3'-phosphate (R05135, EC 3.1.4.16). Catalysed by 2',3'-cyclic-nucleotide 2'-phosphodiesterase / 3'-nucleotidase: V6V88_15895.
Guanosine 3'-phosphate <=> Guanosine. Guanosine 3'-phosphate + H2O <=> Guanosine + Orthophosphate (R02148, EC 3.1.3.6). Catalysed by 2',3'-cyclic-nucleotide 2'-phosphodiesterase / 3'-nucleotidase: V6V88_15895; 5'/3'-nucleotidase: surE.
trans-3-Chloroacrylic acid <=> trans-3-Chloroallyl aldehyde. trans-3-Chloroallyl aldehyde + H2O <=> trans-3-Chloroacrylic acid + 2 H+ (R05237, EC 1.2.1.3). Catalysed by aldehyde dehydrogenase (NAD+): V6V88_24065.
trans-3-Chloroallyl aldehyde <=> trans-3-Chloro-2-propene-1-ol. trans-3-Chloro-2-propene-1-ol + NAD+ <=> trans-3-Chloroallyl aldehyde + NADH + H+ (R05233, EC 1.1.1.1). Catalysed by alcohol dehydrogenase, propanol-preferring: V6V88_13845.
cis-3-Chloroacrylic acid <=> cis-3-Chloroallyl aldehyde. cis-3-Chloroallyl aldehyde + H2O <=> cis-3-Chloroacrylic acid + 2 H+ (R05238, EC 1.2.1.3). Catalysed by aldehyde dehydrogenase (NAD+): V6V88_24065.
cis-3-Chloroallyl aldehyde <=> cis-3-Chloro-2-propene-1-ol. cis-3-Chloro-2-propene-1-ol + NAD+ <=> cis-3-Chloroallyl aldehyde + NADH + H+ (R05234, EC 1.1.1.1). Catalysed by alcohol dehydrogenase, propanol-preferring: V6V88_13845.
Chloroacetic acid <=> Chloroacetaldehyde. Chloroacetaldehyde + NAD+ + H2O <=> Chloroacetic acid + NADH + H+ (R05286, EC 1.2.1.3). Catalysed by aldehyde dehydrogenase (NAD+): V6V88_24065.
cis-2-Chloro-4-carboxymethylenebut-2-en-1,4-olide <=> 2-Chloromaleylacetate. cis-2-Chloro-4-carboxymethylenebut-2-en-1,4-olide + H2O <=> 2-Chloromaleylacetate (R05511, EC 3.1.1.45). Catalysed by carboxymethylenebutenolidase: V6V88_02515, V6V88_21245.
D-Galactarate <=> 5-Dehydro-4-deoxy-D-glucarate. D-Galactarate <=> 5-Dehydro-4-deoxy-D-glucarate + H2O (R05608, EC 4.2.1.42). Catalysed by galactarate dehydratase: garD (V6V88_14125).
(R)-Lipoate <=> Lipoyl-AMP. ATP + (R)-Lipoate <=> Diphosphate + Lipoyl-AMP (R07770, EC 6.3.1.20). Catalysed by lipoate---protein ligase: V6V88_11720.
4-Fluorocatechol <=> 3-Fluoro-cis,cis-muconate. 4-Fluorocatechol + Oxygen <=> 3-Fluoro-cis,cis-muconate (R08115, EC 1.13.11.1). Catalysed by catechol 1,2-dioxygenase: catA.
3-Fluoro-cis,cis-muconate <=> 4-Fluoromuconolactone (R08116, EC 5.5.1.1). Catalysed by muconate cycloisomerase: V6V88_22415.
4-Fluoromuconolactone <=> 2-Maleylacetate. 4-Fluoromuconolactone + H2O <=> 2-Maleylacetate + Hydrofluoric acid (R08121, EC 3.1.1.45). Catalysed by carboxymethylenebutenolidase: V6V88_02515, V6V88_21245.
(S)-2-Aminobutanoate <=> 2-Oxobutanoate. (S)-2-Aminobutanoate + 2-Oxoglutarate <=> 2-Oxobutanoate + L-Glutamate (R10991, EC 2.6.1.42). Catalysed by branched-chain amino acid aminotransferase: V6V88_04850.
(S)-2-Aminobutanoate <=> gamma-L-Glutamyl-L-2-aminobutyrate. ATP + L-Glutamate + (S)-2-Aminobutanoate <=> ADP + Orthophosphate + gamma-L-Glutamyl-L-2-aminobutyrate (R10993, EC 6.3.2.2). Catalysed by glutamate---cysteine ligase: gshA.
gamma-L-Glutamyl-L-2-aminobutyrate <=> Ophthalmate. ATP + gamma-L-Glutamyl-L-2-aminobutyrate + Glycine <=> ADP + Orthophosphate + Ophthalmate (R10994, EC 6.3.2.3). Catalysed by glutathione synthase: gshB.
(R)-Lipoate <=> Enzyme N6-(lipoyl)lysine. ATP + (R)-Lipoate + [Lipoyl-carrier protein]-L-lysine <=> Protein N6-(lipoyl)lysine + AMP + Diphosphate (R11143, EC 6.3.1.20). Catalysed by lipoate---protein ligase: V6V88_11720.
Acyl-[acyl-carrier protein] <=> Acyl phosphate. Acyl-[acyl-carrier protein] + Orthophosphate <=> Acyl phosphate + Acyl-carrier protein (R12240, EC 2.3.1.274). Catalysed by phosphate acyltransferase: plsX (V6V88_06290).
(R)-Lipoate <=> Lipoylprotein. ATP + (R)-Lipoate + Glycine cleavage system H <=> Lipoylprotein + AMP + Diphosphate (R12433, EC 6.3.1.20). Catalysed by lipoate---protein ligase: V6V88_11720.
Dihydrolipoate <=> Dihydrolipoyl-AMP. ATP + Dihydrolipoate <=> Dihydrolipoyl-AMP + Diphosphate (R12434). Catalysed by lipoate---protein ligase: V6V88_11720.
Acyl-[acyl-carrier protein] + Malonyl-[acyl-carrier protein] <=> 3-Oxoacyl-[acyl-carrier protein] + CO2 + Acyl-carrier protein (R02768, EC 2.3.1.179, 2.3.1.41). Catalysed by 3-oxoacyl-[acyl-carrier-protein] synthase I: V6V88_09895; 3-oxoacyl-[acyl-carrier-protein] synthase II: fabF.

Other genes on the map
ccoN (V6V88_17715): cytochrome c oxidase cbb3-type subunit I [K00404; EC 7.1.1.9]
ccoO (V6V88_17710): cytochrome c oxidase cbb3-type subunit II [K00405]
ccoP (V6V88_17700): cytochrome c oxidase cbb3-type subunit III [K00406]
petA (V6V88_00785): ubiquinol-cytochrome c reductase iron-sulfur subunit [K00411; EC 7.1.1.8]
cydX (V6V88_25925): cytochrome bd-I ubiquinol oxidase subunit X [K00424; EC 7.1.1.7]
atpB (V6V88_01815): F-type H+-transporting ATPase subunit a [K02108]
atpE (V6V88_01820): F-type H+-transporting ATPase subunit c [K02110]
atpA (V6V88_01835): F-type H+/Na+-transporting ATPase subunit alpha [K02111; EC 7.1.2.2, 7.2.2.1]
atpD (V6V88_01845): F-type H+/Na+-transporting ATPase subunit beta [K02112; EC 7.1.2.2, 7.2.2.1]
V6V88_01830: F0F1 ATP synthase subunit delta [K02113]
atpG (V6V88_01840): F-type H+-transporting ATPase subunit gamma [K02115]
ctaD (V6V88_00995): cytochrome c oxidase subunit I [K02274; EC 7.1.1.9]
cyoC (V6V88_21670): cytochrome o ubiquinol oxidase subunit III [K02299]
cyoC (V6V88_22050): cytochrome o ubiquinol oxidase subunit III [K02299]
cyoD (V6V88_21675): cytochrome o ubiquinol oxidase subunit IV [K02300]
cyoD (V6V88_22055): cytochrome o ubiquinol oxidase subunit IV [K02300]
mtgA (V6V88_02605): peptidoglycan glycosyltransferase [K03814; EC 2.4.99.28]
pbpC (V6V88_16545): penicillin-binding protein 1C [K05367; EC 2.4.99.28]
mrdA (V6V88_26080): penicillin-binding protein 2 [K05515; EC 3.4.16.4]

The pathway described above: Metabolic pathways - Achromobacter sp. E1
KEGG pathway achm01100

Modules complete in this genome
Valine/isoleucine biosynthesis, pyruvate => valine / 2-oxobutanoate => isoleucine (M00019)
Shikimate pathway, phosphoenolpyruvate + erythrose-4P => chorismate (M00022)
Tryptophan biosynthesis, chorismate => tryptophan (M00023)
Phenylalanine biosynthesis, chorismate => phenylpyruvate => phenylalanine (M00024)
Tyrosine biosynthesis, chorismate => HPP => tyrosine (M00025)
Histidine biosynthesis, PRPP => histidine (M00026)
Ornithine biosynthesis, glutamate => ornithine (M00028)
De novo purine biosynthesis, PRPP + glutamine => IMP (M00048)
Adenine ribonucleotide biosynthesis, IMP => ADP,ATP (M00049)
Guanine ribonucleotide biosynthesis, IMP => GDP,GTP (M00050)
Cytochrome c oxidase, cbb3-type (M00156)
Ectoine biosynthesis, aspartate => ectoine (M00033)
Leucine degradation, leucine => acetoacetate + acetyl-CoA (M00036)
beta-Oxidation, acyl-CoA synthesis (M00086)
CMP-KDO biosynthesis, ribulose-5P => CMP-KDO (M00063)
ADP-LDmanHep biosynthesis, sedoheptulose-7P => ADP-LDmanHep (M00064)
Histidine degradation, histidine => N-formiminoglutamate => glutamate (M00045)
NADH:quinone oxidoreductase, prokaryotes (M00144)
Succinate dehydrogenase, prokaryotes (M00149)
Citrate cycle, first carbon oxidation, oxaloacetate => 2-oxoglutarate (M00010)
Citrate cycle, second carbon oxidation, 2-oxoglutarate => oxaloacetate (M00011)
Glyoxylate cycle (M00012)
Glycolysis, core module involving three-carbon compounds (M00002)
Gluconeogenesis, oxaloacetate => fructose-6P (M00003)
Ubiquinone biosynthesis, prokaryotes, chorismate (+ polyprenyl-PP) => ubiquinol (M00117)
Glutathione biosynthesis, glutamate => glutathione (M00118)
Pentose phosphate pathway, non-oxidative phase, fructose-6P => ribose-5P (M00007)
Proline biosynthesis, glutamate => proline (M00015)
Lysine biosynthesis, succinyl-DAP pathway, aspartate => lysine (M00016)
Coenzyme A biosynthesis, pantothenate => CoA (M00120)
Heme biosynthesis, plants and bacteria, glutamate => heme (M00121)
Cytochrome bc1 complex respiratory unit (M00151)
Cytochrome c oxidase, prokaryotes (M00155)
Galactonate degradation, De Ley-Doudoroff pathway, galactonate => glycerate-3P (M00552)
Cytochrome o ubiquinol oxidase (M00417)
Dissimilatory nitrate reduction, nitrate => ammonia (M00530)
Catechol ortho-cleavage, catechol => 3-oxoadipate (M00568)
Isoleucine biosynthesis, threonine => 2-oxobutanoate => isoleucine (M00570)
F-type ATPase, prokaryotes and chloroplasts (M00157)
Phosphate acetyltransferase-acetate kinase pathway, acetyl-CoA => acetate (M00579)
Leucine biosynthesis, 2-oxoisovalerate => 2-oxoisocaproate (M00432)
Fatty acid biosynthesis, elongation (M00083)
beta-Oxidation (M00087)
Phosphatidylethanolamine (PE) biosynthesis, PA => PS => PE (M00093)
dTDP-L-Rha biosynthesis, Glc-1P => dTDP-L-Rha (M00793)
Lipoic acid biosynthesis, plants and bacteria, octanoyl-ACP => dihydrolipoyl-E2/H (M00881)
Proline degradation, proline => glutamate (M00970)
Proline metabolism (M00972)
UDP-GlcNAc biosynthesis, prokaryotes, Fru-6P => UDP-GlcNAc (M00909)
Thiamine salvage pathway, HMP/HET => TMP (M00899)
UDP-MurNAc biosynthesis, Fru-6P => UDP-MurNAc (M00995)
PreQ1 biosynthesis, GTP => 7-Aminomethyl-7-deazaguanine (M00988)
UDP-MurNAc biosynthesis, anhMurNAc => UDP-MurNAc (M00996)
Methylcitrate cycle (M00982)
GDP-Man biosynthesis, Fru-6P => GDP-Man (M01000)
